Path2Models BMID000000140513: Glycerolipid metabolism
Organism: Sus scrofa
18 reactions and 53 genes.
The model assigns no subsystems; reactions are grouped by the KEGG pathway of their KEGG reaction, so a group may be only a fragment of its pathway. Arrows are two-way because the pipeline did not curate directions.

1. ATP:(R)-glycerate 3-phosphotransferase, EC 2.7.1.31
   H(+) + 3-phospho-D-glycerate + ADP <=> D-glycerate + ATP  (intracellular)
   Genes: GLYCTK

2. D-Glyceraldehyde:NAD+ oxidoreductase, EC 1.2.1.3
   H2O + D-glyceraldehyde + NAD(+) <=> 2 H(+) + NADH(2-) + D-glycerate  (intracellular)
   Genes: ALDH9A1 or ALDH1B1 or 100515532 or ALDH3A2 or ALDH2

3. Glycerol:NAD+ oxidoreductase, EC 1.1.1.1, 1.1.1.2, 1.1.1.21, 1.1.1.6, 1.1.1.72
   H(+) + NADH(2-) + D-glyceraldehyde <=> NAD(+) + alditol  (intracellular)
   Genes: AKR1B1

4. 1-acylglycerol acylhydrolase, EC 3.1.1.23, 3.1.1.79
   H2O + a monoacylglycerol <=> H(+) + fatty acid anion + alditol  (intracellular)
   Genes: MGLL

5. triacylglycerol acylhydrolase, EC 3.1.1.3, 3.1.1.34, 3.1.1.79
   H2O + a triacylglycerol <=> H(+) + 1,2-diacyl-sn-glycerol + fatty acid anion  (intracellular)
   Genes: PNPLA3 or PNPLA2 or PNLIPRP1 or LIPG or PNLIP or LIPC or PNLIPRP2 or PNLIPRP3 or CEL or DGAT2 or DGAT1

6. acyl-CoA:1,2-diacyl-sn-glycerol O-acyltransferase, EC 2.3.1.20
   CoA + a triacylglycerol <=> acyl-CoA + 1,2-diacyl-sn-glycerol  (intracellular)
   Genes: DGAT2 or DGAT1 or PNPLA3 or PNPLA2 or PNLIPRP1 or LIPG or PNLIP or LIPC or PNLIPRP2 or PNLIPRP3 or CEL

7. 1,2-diacyl-sn-glycerol 3-phosphate phosphohydrolase, EC 3.1.3.4, 3.1.3.81
   1,2-diacyl-sn-glycerol + phosphate <=> a 1,2-diacylglycerol-3-phosphate + H2O  (intracellular)
   Genes: LPIN3 or LPIN1 or LPIN2 or PLPP2 or PLPP3 or PLPP1 or DGKH or DGKE or DGKZ or DGKI or DGKD or DGKQ or DGKG or DGKB or DGKA

8. acyl-CoA:1-acyl-sn-glycerol-3-phosphate 2-O-acyltransferase, EC 2.3.1.51
   a 1,2-diacylglycerol-3-phosphate + CoA <=> 1-acyl-sn-glycerol 3-phosphate + acyl-CoA  (intracellular)
   Genes: MBOAT1 or AGPAT4 or AGPAT2 or LCLAT1 or AGPAT3 or MBOAT2 or AGPAT1

9. ATP:acylglycerol 3-phosphotransferase, EC 2.7.1.94
   H(+) + 1-acyl-sn-glycerol 3-phosphate + ADP <=> a monoacylglycerol + ATP  (intracellular)
   Genes: AGK

10. 1,2-diacyl-sn-glycerol acylhydrolase, EC 3.1.1.-, 3.1.1.3, 3.1.1.79
   H2O + 1,2-diacyl-sn-glycerol <=> H(+) + a monoacylglycerol + fatty acid anion  (intracellular)
   Genes: PNPLA3 or PNPLA2 or PNLIPRP1 or LIPG or PNLIP or LIPC or PNLIPRP2 or PNLIPRP3 or CEL

11. Glycerol acylhydrolase, EC 3.1.1.34
   a triacylglycerol <=> fatty acid anion + alditol  (intracellular)
   Genes: LPL

12. ATP:glycerol 3-phosphotransferase, EC 2.7.1.30
   H(+) + sn-glycerol 3-phosphate(2-) + ADP <=> ATP + alditol  (intracellular)
   Genes: GK or GK2 or MOGAT1

13. Glycerol:NADP+ oxidoreductase, EC 1.1.1.1, 1.1.1.2, 1.1.1.21, 1.1.1.72
   H(+) + D-glyceraldehyde + NADPH <=> NADP(+) + alditol  (intracellular)
   Genes: AKR1B1 or AKR1A1

14. sn-glycerol-3-phosphate phosphohydrolase, EC 3.1.3.21
   H2O + sn-glycerol 3-phosphate(2-) <=> alditol + phosphate  (intracellular)
   Genes: GK or GK2 or MOGAT1

15. acyl-CoA:sn-glycerol-3-phosphate 1-O-acyltransferase, EC 2.3.1.15
   CoA + 1-acyl-sn-glycerol 3-phosphate <=> acyl-CoA + sn-glycerol 3-phosphate(2-)  (intracellular)
   Genes: GPAT4 or GPAT3 or LOC100524431 or GPAM

16. ATP:1,2-diacylglycerol 3-phosphotransferase, EC 2.7.1.107
   H(+) + a 1,2-diacylglycerol-3-phosphate + ADP <=> ATP + 1,2-diacyl-sn-glycerol  (intracellular)
   Genes: DGKH or DGKE or DGKZ or DGKI or DGKD or DGKQ or DGKG or DGKB or DGKA or LPIN3 or LPIN1 or LPIN2 or PLPP2 or PLPP3 or PLPP1

17. ATP:glycerone phosphotransferase, EC 2.7.1.29
   H(+) + ADP + glycerone phosphate <=> ATP + glycerone  (intracellular)
   Genes: TKFC

18. Digalactosyl-diacylglycerol galactohydrolase, EC 3.2.1.22
   3-[alpha-D-galactosyl-(1->6)-beta-D-galactosyl]-1,2-diacyl-sn-glycerol + H2O <=> D-galactopyranose + 1,2-diacyl-3-beta-D-galactosyl-sn-glycerol  (intracellular)
   Genes: GLA